Benzoxazinoid biosynthesis in Shigella sonnei 53G
Subsystem of Path2Models BMID000000140476, a genome-scale metabolic model of Shigella sonnei 53G. It holds 1 reaction and 1 gene.
The model assigns no subsystems; reactions are grouped by the KEGG pathway of their KEGG reaction, so a group may be only a fragment of its pathway. Arrows are two-way because the pipeline did not curate directions.

1. (1S,2R)-1-C-(indol-3-yl)glycerol 3-phosphate D-glyceraldehyde-3-phosphate-lyase (MNXR5141_i), EC 4.1.2.8, 4.2.1.20
   indole + D-glyceraldehyde 3-phosphate <-> (1S,2R)-1-C-(indol-3-yl)glycerol 3-phosphate(2-)  (intracellular)
   Genes: SSON53_11110